histidinebiosynthesis in an organism or community that the file does not name
Subsystem of PlantCoreMetabolism v2.0.0 (corihart/Thesis_code), a genome-scale metabolic model of an organism or community that the file does not name. It holds 10 reactions.

reaction | equation | compartment | EC | gene rule | PMID
ATPPHOSPHORIBOSYLTRANS_RXN_p: ATPPHOSPHORIBOSYLTRANS-RXN:NIL | 0.1 aATP + 0.2 aPRPP + 0.8 PRPP + 0.9 ATP => 0.55 PPi + 0.45 bPPI + 0.75 H+ + PHOSPHORIBOSYL-ATP | plastid | 2.4.2.17 | - | -
HISTPRATPHYD_RXN_p: HISTPRATPHYD-RXN:Phosphoribosyl-ATP pyrophosphatase | H2O + PHOSPHORIBOSYL-ATP => 1.45 H+ + 0.55 PPi + PHOSPHORIBOSYL-AMP + 0.45 bPPI | plastid | 3.6.1.31 | - | -
HISTCYCLOHYD_RXN_p: HISTCYCLOHYD-RXN:Phosphoribosyl-AMP cyclohydrolase | H2O + PHOSPHORIBOSYL-AMP => PHOSPHORIBOSYL-FORMIMINO-AICAR-P | plastid | 3.5.4.19 | - | -
PRIBFAICARPISOM_RXN_p: PRIBFAICARPISOM-RXN:N-(5'-phospho-D-ribosylformimino)-5-amino-1-(5''-phosphoribosyl)-4- imidazole carboxamide isomerase | PHOSPHORIBOSYL-FORMIMINO-AICAR-P => PHOSPHORIBULOSYL-FORMIMINO-AICAR-P | plastid | 5.3.1.16 | - | -
GLUTAMIDOTRANS_RXN_p: GLUTAMIDOTRANS-RXN:NIL | L-Glutamine + PHOSPHORIBULOSYL-FORMIMINO-AICAR-P => L-Glutamate + AICAR + H+ + D-ERYTHRO-IMIDAZOLE-GLYCEROL-P | plastid | 2.4.2.- | - | -
IMIDPHOSDEHYD_RXN_p: IMIDPHOSDEHYD-RXN:Imidazoleglycerol-phosphate dehydratase | D-ERYTHRO-IMIDAZOLE-GLYCEROL-P => IMIDAZOLE-ACETOL-P + H2O | plastid | 4.2.1.19 | - | -
HISTAMINOTRANS_RXN_p: HISTAMINOTRANS-RXN:Histidinol-phosphate aminotransferase | IMIDAZOLE-ACETOL-P + L-Glutamate => L-HISTIDINOL-P + 2-KETOGLUTARATE | plastid | 2.6.1.9 | - | -
HISTIDPHOS_RXN_p: HISTIDPHOS-RXN:Histidinol-phosphatase | L-HISTIDINOL-P + H2O => L-Histidinol + Pi | plastid | 3.1.3.15 | - | -
HISTOLDEHYD_RXN_p: HISTOLDEHYD-RXN:Histidinol dehydrogenase | NAD + L-Histidinol => 0.65 bHISTIDINAL + 1.35 H+ + 0.35 L-Histidinal + NADH | plastid | 1.1.1.23 | - | -
HISTALDEHYD_RXN_p: HISTALDEHYD-RXN:Histidinol dehydrogenase | H2O + 0.65 bHISTIDINAL + 0.35 L-Histidinal + NAD => NADH + 1.65 H+ + L-Histidine | plastid | 1.1.1.23 | - | -